A KEGG organism pathway
Organism: Bacillus cereus FRI-35 (Prokaryotes > Bacteria > Bacilli > Bacillus)
Projected from a reference pathway through KEGG orthologs, so not all of it need apply to this organism.

[Genes]
BCK_07610: transcription-repair coupling factor [K03723; EC 5.6.2.4]
uvrA (BCK_09560): excinuclease ABC subunit [K03701]
BCK_09555: excinuclease ABC subunit [K03702]
uvrC (BCK_12630): excinuclease ABC subunit [K03703]

Name of this pathway: Nucleotide excision repair - Bacillus cereus FRI-35
KEGG pathway bcer03420
Class: Genetic Information Processing > Replication and repair
